Model Exported from COBRA Toolbox (Porthmeus/MeMoMe): Reactions with no subsystem
Organism: an organism or community that the file does not name
32 reactions.

1. Glyceraldehyde degradation
   CoA + Glycolaldehyde => H2O + Acetyl-CoA  (cytosol)

2. O-Succinylbenzoyl-CoA 1,4-dihydroxy-2-naphthoate-lyase, EC 4.1.3.36
   Succinylbenzoyl-CoA => CoA + 1-4-Dihydroxy-2-naphthoate  (cytosol)

3. D-AlanineD-Alanine ligase (ADP-forming), EC 6.3.2.4
   ATP + 2 D-Alanine => ADP + Phosphate + H+ + Ala-Ala  (cytosol)

4. UDP-N-acetyl-D-glucosamine 4-epimerase, EC 5.1.3.2, 5.1.3.7
   UDP-N-acetylglucosamine <=> UDP-N-acetyl-D-galactosamine  (cytosol)

5. TECA4S
   H2O + 30 UDP-glucose + 30 UDP-N-acetyl-D-galactosamine => 30 UDP + 30 UMP + tcam  (cytosol)
   Note: GF.tommy.histTrans

6. UDPMurAc(oyl-L-Ala-D-gamma-Glu-L-Lys-D-Ala-D-Ala):undecaprenyl-, EC 2.7.8.13
   Undecaprenylphosphate + UDPMurAc(oyl-L-Ala-D-gamma-Glu-L-Lys-D-Ala-D-Ala) <=> UMP + MurAc(oyl-L-Ala-D-gamma-Glu-L-Lys-D-Ala-D-Ala)-diphospho- undecaprenol  (cytosol)

7. UDP-N-acetylglucosamine-N-acetylmuramyl-(pentapeptide)pyrophosphoryl-undecaprenol N-acetylglucosamine transferase, EC 2.4.1.227
   UDP-N-acetylglucosamine + MurAc(oyl-L-Ala-D-gamma-Glu-L-Lys-D-Ala-D-Ala)-diphospho- undecaprenol <=> UDP + Undecaprenyl-diphospho-N-acetylmuramoyl-(N-acetylglucosamine)-L-alanyl-gamma-D-glutamyl-L-lysyl-D-alanyl-D-alanine  (cytosol)

8. UDP-N-acetyl-D-glucosamine 2-epimerase, EC 3.2.1.183, 5.1.3.14
   H2O + UDP-N-acetylglucosamine => UDP + H+ + N-Acetyl-D-mannosamine  (cytosol)

9. UDP-N-acetyl-D-glucosamine 2-epimerase, EC 5.1.3.14
   UDP-N-acetylglucosamine <=> UDP-N-acetyl-D-mannosamine  (cytosol)

10. UDP-N-acetyl-D-mannosamine:N-acetyl-beta-D-, EC 2.4.1.187
   UDP-N-acetyl-D-mannosamine + Undecaprenyl diphospho N-acetyl-glucosamine <=> UDP + N-Acetyl-beta-D-mannosaminyl-1,4-N-acetyl-D- glucosaminyldiphosphoundecaprenol  (cytosol)

11. dTTP:alpha-D-glucose-1-phosphate thymidylyltransferase, EC 2.7.7.24
   H+ + Glucose-1-phosphate + TTP <=> PPi + dTDPglucose  (cytosol)

12. dTDPglucose 4,6-hydro-lyase, EC 4.2.1.46
   dTDPglucose => H2O + dTDP-4-oxo-6-deoxy-D-glucose  (cytosol)

13. D-glycero-beta-D-manno-heptose 1,7-bisphosphate 7-phosphohydrolase, EC 3.1.3.82
   H2O + D-Glycero-D-manno-heptose1-7-bisphosphate => Phosphate + H+ + D-Glycero-D-manno-heptose1-phosphate  (cytosol)

14. CTP:sn-glycerol-3-phosphate cytidylyltransferase, EC 2.7.7.39
   CTP + Glycerol-3-phosphate => PPi + CDPglycerol  (cytosol)
   Note: GF.3.1.3.4.cpd15748

15. anteisoheptadecanoyl-lipoteichoic acid synthesis (n=24), linked, unsubstituted, EC 2.7.8.12
   24 CDPglycerol + Diglucosyl-1,2 dianteisoheptadecanoylglycerol => 24 CMP + Anteisoheptadecanoyllipoteichoic acid (n=24), linked, unsubstituted  (cytosol)

16. MECDPDH
   NADH + H+ + 2-C-methyl-D-erythritol2-4-cyclodiphosphate => H2O + NAD + 1-Hydroxy-2-methyl-2-butenyl 4-diphosphate  (cytosol) Closed in the default model.

17. O-Phospho-4-hydroxy-L-threonine phospho-lyase (adding water), EC 4.2.3.1
   H2O + 4-(Phosphonooxy)-threonine => Phosphate + H+ + 4-Hydroxy-L-threonine  (cytosol)

18. O-Phospho-4-hydroxy-L-threonine:2-oxoglutarate aminotransferase, EC 2.6.1.52
   2-Oxoglutarate + 4-(Phosphonooxy)-threonine <=> L-Glutamate + 2-Oxo-3-hydroxy-4-phosphobutanoate  (cytosol)

19. 4-Hydroxy-L-glutamate:2-oxoglutarate aminotransferase, EC 2.6.1.23
   2-Oxoglutarate + 4-Hydroxy-L-glutamate <=> L-Glutamate + 4-Hydroxy-2-oxoglutarate  (cytosol)

20. 10-Formyltetrahydrofolate:L-glutamate ligase (ADP-forming), EC 6.3.2.12, 6.3.2.17
   ATP + L-Glutamate + 10-Formyltetrahydrofolate => ADP + Phosphate + H+ + 10-Formyl-THF-L-glutamate  (cytosol)

21. ATP:lipoate adenylyltransferase, EC 2.7.7.63
   ATP + H+ + Lipoate <=> PPi + Lipoyl-AMP  (cytosol)

22. Nicotinate-nucleotide:dimethylbenzimidazole
   Dimethylbenzimidazole <=> 2.64 Pyruvate + Riboflavin  (cytosol)

23. 5-Formiminotetrahydrofolate ammonia-lyase (cyclizing), EC 4.3.1.4
   NH3 + 5-10-Methenyltetrahydrofolate => 2 H+ + 5-Formiminotetrahydrofolate  (cytosol)

24. Undecaprenyl-diphosphate phosphohydrolase, EC 3.6.1.27
   H2O + Bactoprenyl diphosphate => Phosphate + H+ + Undecaprenylphosphate  (cytosol)

25. NADPH:protein-disulfide oxidoreductase, EC 1.8.1.8
   NADP + Protein dithiol <=> NADPH + H+ + Protein disulfide  (cytosol)

26. Carbonic acid hydro-lyase, EC 4.2.1.1
   H+ + H2CO3 <=> H2O + CO2  (cytosol)

27. S-Adenosyl-L-homocysteine hydrolase, EC 3.3.1.1
   H2O + S-Adenosyl-homocysteine <=> Homocysteine + Adenosine  (cytosol)

28. D-Ribose-5-phosphate ketol-isomerase, EC 5.3.1.6
   ribose-5-phosphate <=> D-Ribulose5-phosphate  (cytosol)

29. aldehyde dehydrogenase (aminoacetaldehyde, NAD)
   H2O + NAD + Aminoacetaldehyde => NADH + Glycine + 2 H+  (cytosol)

30. anteisoheptadecanoyl-phosphatidic acid phosphatase, EC 3.1.3.4
   H2O + 1,2-dianteisoheptadecanoyl-sn-glycerol 3-phosphate => Phosphate + H+ + 1,2-Dianteisoheptadecanoyl-sn-glycerol  (cytosol)

31. anteisoheptadecanoyl-UDP-glucosyltransferase (monoglucosyl)
   UDP-glucose + 1,2-Dianteisoheptadecanoyl-sn-glycerol => UDP + Monoglucosyl-1,2 dianteisoheptadecanoylglycerol  (cytosol)
   Note: GF.2.7.8.12.cpd15748

32. anteisoheptadecanoyl-UDP-glucosyltransferase (diglucosyl)
   UDP-glucose + Monoglucosyl-1,2 dianteisoheptadecanoylglycerol => UDP + Diglucosyl-1,2 dianteisoheptadecanoylglycerol  (cytosol)